One subsystem of Bdivergens1802A (maureencarey/paradigm), a genome-scale metabolic model of an organism or community that the file does not name: 11 reactions and 14 genes.
The model file names no subsystems; reactions are grouped by the subsystem or pathway that their identifiers have in BiGG, VMH, KEGG or MetaCyc, so a group may be only a fragment of its pathway.

reaction | equation | compartment | EC | gene rule | PMID
Succinyl-CoA synthetase (ADP-forming) | ATP + CoA + Succinate -> ADP + Phosphate + Succinyl-CoA | cytosol | 6.2.1.5 | (Bdiv_023280-t42_1-p1 and Bdiv_033740-t42_1-p1) or Bdiv_023280-t42_1-p1 or Bdiv_033740-t42_1-p1 | -
Succinate dehydrogenase | FAD + Succinate -> FADH2 + Fumarate | cytosol | 1.3.5.1 | Bdiv_005800c-t42_1-p1 and Bdiv_027810c-t42_1-p1 | -
Fumarase | Fumarate + H2O -> L-Malate | cytosol | 4.2.1.2 | Bdiv_000590-t42_1-p1 | -
Malate dehydrogenase | L-Malate + NAD+ -> H+ + NADH + Oxaloacetate | cytosol | 1.1.1.37, 1.1.1.299 | Bdiv_025470-t42_1-p1 | -
Citrate synthase | Acetyl-CoA + H2O + Oxaloacetate -> Citrate + CoA + H+ | cytosol | 2.3.3.1, 2.3.3.16, 2.3.3.3 | Bdiv_004840-t42_1-p1 | -
Aconitase (half-reaction A, Citrate hydro-lyase) | Citrate -> Cis-Aconitate + H2O | cytosol | 4.2.1.3 | Bdiv_015480-t42_1-p1 | -
Aconitase (half-reaction B, Isocitrate hydro-lyase) | Cis-Aconitate + H2O -> Isocitrate | cytosol | 4.2.1.3 | Bdiv_015480-t42_1-p1 | -
Isocitrate dehydrogenase (NADP) | Isocitrate + NADP+ -> 2-Oxoglutarate + CO2 + NADPH | cytosol | 1.1.1.42 | Bdiv_034270c-t42_1-p1 | -
2-Oxogluterate dehydrogenase | 2-Oxoglutarate + CoA + NAD+ -> CO2 + NADH + Succinyl-CoA | cytosol | 1.8.1.4, 2.3.1.61, 1.2.1.52, 1.2.4.2 | (Bdiv_001070c-t42_1-p1 and Bdiv_005780c-t42_1-p1 and Bdiv_028300-t42_1-p1) or (Bdiv_001070c-t42_1-p1 and Bdiv_028300-t42_1-p1) or (Bdiv_005780c-t42_1-p1 and Bdiv_028300-t42_1-p1) or Bdiv_001070c-t42_1-p1 or Bdiv_005780c-t42_1-p1 or Bdiv_028300-t42_1-p1 or Bdiv_031210-t42_1-p1 | -
Aconitate hydratase | Citrate -> Isocitrate | cytosol | 4.2.1.3 | Bdiv_015480-t42_1-p1 | -
Oxoglutarate dehydrogenase (dihydrolipoamide S-succinyltransferase) | CoA + S Succinyldihydrolipoamide -> Dihydrolipoamide + Succinyl-CoA | cytosol | 2.3.1.61 | Bdiv_028300-t42_1-p1 or Bdiv_036270c-t42_1-p1 | -

Genes: Bdiv_000590-t42_1-p1, Bdiv_023280-t42_1-p1, Bdiv_033740-t42_1-p1, Bdiv_005800c-t42_1-p1, Bdiv_027810c-t42_1-p1, Bdiv_015480-t42_1-p1, Bdiv_028300-t42_1-p1, Bdiv_036270c-t42_1-p1, Bdiv_004840-t42_1-p1, Bdiv_001070c-t42_1-p1, Bdiv_005780c-t42_1-p1, Bdiv_031210-t42_1-p1, Bdiv_034270c-t42_1-p1, Bdiv_025470-t42_1-p1

Subsystem: Citric Acid Cycle